One subsystem of AGORA2 Cutibacterium acnes HL037PA1, a genome-scale metabolic model of Cutibacterium acnes HL037PA1, version 2.01: 27 reactions and 32 genes.

- 1-Pyrroline-4-hydroxy-2-carboxylate + H2O + H+ <=> 2,5-Dioxopentanoate + Ammonium in the cytosol. 1-Pyrroline-4-hydroxy-2-carboxylate aminohydrolase (decyclizing) (EC 3.5.4.22), encoded by HMPREF9620_RS06515 or WP_002518206.1. MetaNetX MNXR93752.
- 5-Deoxyadenosine + H2O => 5-deoxyribose + Adenine in the cytosol. 5-deoxyadenosine nuclosidase, no gene assigned.
- N-acetyl-L-glutamate(2-) + ATP => N-acetyl-L-gamma-glutamyl phosphate(3-) + ADP in the cytosol. acetylglutamate kinase (EC 2.7.2.8), encoded by 765122.3.2340_19.peg. MetaNetX MNXR382.
- N(2)-acetyl-L-ornithine + 2-Oxoglutarate <=> 2-acetamido-5-oxopentanoate + L-glutamate in the cytosol. acetylornithine transaminase (EC 2.6.1.11), encoded by 765122.3.2341_7.peg. MetaNetX MNXR30610.
- ATP + L-glutamate => ADP + L-Glutamate 5-phosphate in the cytosol. glutamate 5-kinase (EC 2.7.2.11), encoded by 765122.3.1802.peg. MetaNetX MNXR32778.
- L-Glutamate 5-phosphate + H+ + NADPH <=> L-Glutamate 5-semialdehyde + NADP+ + phosphate in the cytosol. Glutamate-5-semialdehyde dehydrogenase, reversible (EC 1.2.1.41), encoded by 765122.3.1803.peg. MetaNetX MNXR2454.
- 2-Oxocarboxylate + Ornithine <=> L-Glutamate 5-semialdehyde + H+ + L-2-Amino acid in the cytosol. L-Ornithine:2-oxo-acid aminotransferase, encoded by WP_002518122.1.
- 2-Oxoglutarate + Ornithine <=> 3,4-Dihydro-2H-Pyrrole-2-carboxylate + L-glutamate + H2O + H+ in the cytosol. L-ornithine:2-oxoglutarate aminotransferase, encoded by WP_002518122.1.
- S-Adenosyl-L-methionine + H+ => S-Adenosylmethioninamine + CO2 in the cytosol. Adenosylmethionine Decarboxylase (EC 4.1.1.50), no gene assigned. Rhea 15984; KEGG R00178; MetaNetX MNXR95455.
- Allophanate + H2O + 3 H+ => 2 CO2 + 2 Ammonium in the cytosol. allophanate hydrolase (EC 3.5.1.54), encoded by (WP_002519980.1 or WP_002513006.1) or (HMPREF9620_RS08665 and HMPREF9620_RS08670). MetaNetX MNXR81667.
- 4-Aminobutanoate + L-arginine <=> 4-Guanidinobutanoate + Ornithine in the cytosol. L-Arginine:glycine amidinotransferase, encoded by HMPREF9620_RS09420 or WP_002520051.1.
- Ornithine => Ammonium + L-proline in the cytosol. ornithine cyclodeaminase (EC 4.3.1.12), encoded by 765122.3.2269.peg. MetaNetX MNXR83536.
- NADP+ + L-proline <=> 1-Pyrroline-5-carboxylate + 2 H+ + NADPH in the cytosol. L-ProlineNADP+ 5-oxidoreductase (EC 1.5.1.2), encoded by WP_002517422.1 or HMPREF9620_RS08820. MetaNetX MNXR7299.
- NAD+ + L-proline => 1-Pyrroline-5-carboxylate + 2 H+ + NADH in the cytosol. L-ProlineNAD+ 5-Oxidoreductase (EC 1.5.1.2, 1.5.99.8), encoded by WP_002517422.1 or HMPREF9620_RS08820. Rhea 14108; KEGG R01248; MetaNetX MNXR102303.
- FAD + L-proline => 1-Pyrroline-5-carboxylate + FADH2 + H+ in the cytosol. Proline Dehydrogenase (EC 1.5.-.-, 1.5.99.8), encoded by HMPREF9620_RS03710 or HMPREF9620_RS08805. KEGG R10507; MetaNetX MNXR103187.
- 2-Oxoglutarate + Ornithine => L-Glutamate 5-semialdehyde + L-glutamate in the cytosol. ornithine transaminase (EC 2.6.1.13), encoded by WP_002518122.1. MetaNetX MNXR32050.
- L-arginine + H2O => L-citrulline + Ammonium in the cytosol. Arginine deiminase (EC 3.5.3.6), encoded by (HMPREF9620_RS03885 or WP_032500939.1) or (HMPREF9620_RS03885 or WP_032500939.1). MetaNetX MNXR81722.
- ATP + CO2 + Ammonium <=> ADP + Carbamoyl phosphate + 2 H+ in the cytosol. Carbamate kinase (EC 2.7.2.2), encoded by HMPREF9620_RS03875 or WP_002515151.1. MetaNetX MNXR81878.
- N(2)-acetyl-L-ornithine + Carbamoyl phosphate => N-Acetyl-L-citrulline + phosphate in the cytosol. N-acetylornithine carbamoyltransferase (EC 2.1.3.9), encoded by HMPREF9620_RS07125 or WP_002544309.1. MetaNetX MNXR8742.
- creatinine + H2O + H+ <=> N-Methylhydantoin + Ammonium in the cytosol. Creatinine iminohydrolase, encoded by HMPREF9620_RS06525.
- 2-Oxoglutarate + erythro-4-hydroxy-L-glutamate(1-) => 4-hydroxy-2-oxoglutarate(2-) + L-glutamate in the cytosol. L-Erythro-4-Hydroxyglutamate:2-Oxoglutarate Aminotransferase (EC 2.6.1.1), encoded by HMPREF9620_RS02560 or HMPREF9620_RS12620. MetaNetX MNXR33771.
- 4-hydroxy-2-oxoglutarate(2-) <=> glyoxylate + Pyruvate in the cytosol. 2-dehydro-3-deoxy-phosphogluconate aldolase (EC 4.1.2.14), encoded by (HMPREF9620_RS09060 and HMPREF9620_RS09060) or HMPREF9620_RS09060. MetaNetX MNXR1487.
- gamma-glutamyl-gamma-butyraldehyde + H2O + NADP+ <=> gamma-glutamyl-gamma aminobutyric acid + 2 H+ + NADPH in the cytosol. gamma-glutamyl-gamma aminobutyric acid dehydrogenase (EC 1.2.1.-), encoded by WP_002544238.1 or HMPREF9620_RS08815. MetaNetX MNXR2598.
- gamma-glutamyl-gamma-butyraldehyde + H2O + NAD+ <=> gamma-glutamyl-gamma aminobutyric acid + 2 H+ + NADH in the cytosol. Gamma-glutamyl-gamma aminobutyric acid dehydrogenase, NAD (EC 1.2.1.-), encoded by HMPREF9620_RS08815 or WP_002544238.1. MetaNetX MNXR85589.
- 5-Methylthioadenosine + H2O => 5-Methylthio-D-ribose + Adenine in the cytosol. methylthioadenosine nucleosidase (EC 3.2.2.16), encoded by HMPREF9620_RS01505 and (WP_002518978.1 or HMPREF9620_RS01505). MetaNetX MNXR3638.
- trans-4-hydroxy-L-proline + FAD <=> L-1-Pyrroline-3-hydroxy-5-carboxylate + FADH2 + H+ in the cytosol. Proline dehydrogenase (trans-4-Hydroxy-L-proline) (EC 1.5.99.8), encoded by HMPREF9620_RS03710 or HMPREF9620_RS08805. MetaNetX MNXR85051.
- 2 H2O + 2 H+ + N2-Succinyl-L-arginine => CO2 + 2 Ammonium + N2-Succinyl-L-ornithine in the cytosol. Succinylarginine dihydrolase (EC 2.6.1.69), encoded by WP_032500939.1 or HMPREF9620_RS03885. MetaNetX MNXR84149.

Genes: HMPREF9620_RS06515, WP_002518206.1, 765122.3.2340_19.peg, HMPREF9620_RS07125, WP_002544309.1, 765122.3.2341_7.peg, WP_002519980.1, WP_002513006.1, HMPREF9620_RS08665, HMPREF9620_RS08670, HMPREF9620_RS09420, WP_002520051.1, HMPREF9620_RS03885, WP_032500939.1, HMPREF9620_RS03875, WP_002515151.1, HMPREF9620_RS06525, HMPREF9620_RS09060, HMPREF9620_RS02560, HMPREF9620_RS12620, 765122.3.1803.peg, WP_002544238.1, HMPREF9620_RS08815, 765122.3.1802.peg, HMPREF9620_RS01505, WP_002518978.1, WP_002518122.1, 765122.3.2269.peg, WP_002517422.1, HMPREF9620_RS08820, HMPREF9620_RS03710, HMPREF9620_RS08805

Subsystem: Arginine and proline metabolism